Chlorocyclohexane and chlorobenzene degradation in Gemella bergeri ATCC 700627
Subsystem of 1321820.5 (emmamglass/ProbioticsAndWomensHealth), a genome-scale metabolic model of Gemella bergeri ATCC 700627. It holds 11 reactions and 5 genes.
The model file names no subsystems; reactions are grouped by the subsystem or pathway that their identifiers have in BiGG, VMH, KEGG or MetaCyc, so a group may be only a fragment of its pathway.
Gene identifiers with a prefix, such as llu:AKJ09_01258, appear to be sequence matches in KEGG and can belong to other species.

reaction | equation | compartment | EC | gene rule | PMID
4-carboxymethylenebut-2-en-4-olide lactonohydrolase | trans-4-Carboxymethylenebut-2-en-4-olide + H2O <=> Maleylacetate + H+ | cytosol | 3.1.1.45 | llu:AKJ09_01258 | -
4-Carboxymethylenebut-2-en-4-olide lactonohydrolase | 4-Carboxymethylenebut-2-en-4-olide + H2O <=> H+ + Maleylacetate | cytosol | 3.1.1.45 | llu:AKJ09_01258 | -
4-carboxymethylenebut-2-en-4-olide lactonohydrolase | 2,5-Dichloro-carboxymethylenebut-2-en-4-olide + H2O => 2,5-Dichloro-4-oxohex-2-enedioate + H+ | cytosol | 3.1.1.45 | llu:AKJ09_01258 | -
2,3,5-trichlorodienelactone lactonohydrolase | 2,3,5-Trichlorodienelactone + H2O => 2,3,5-Trichloromaleylacetate + H+ | cytosol | 3.1.1.45 | llu:AKJ09_01258 | -
Protoanemonin lactonohydrolase | Protoanemonin + H2O <=> cis-Acetylacrylate + H+ | cytosol | 3.1.1.45 | llu:AKJ09_01258 | -
rxn03706 | 4-Chlorocatechol + O2 => 5-Chloro-2-hydroxymuconic semialdehyde + H+ | cytosol | 1.13.11.2 | got:AXE85_01250 | -
Chloroacetic acid halidohydrolase | Chloroacetic acid + H2O <=> H+ + Cl- + Glycolate | cytosol | 3.8.1.2, 3.8.1.3 | got:AXE85_07275 or tgy:X802_07435 | -
LINB2-RXN | 2,4,5-Trichloro-2,5-cyclohexadiene-1-ol + H2O <=> 2,5-Dichloro-2,5-cyclohexadiene-1,4-diol + H+ + Cl- | cytosol | 3.8.1.5 | capr:EQM14_03060 | -
1,3,4,6-Tetrachloro-1,4-cyclohexadiene chlorohydrolase | 1,3,4,6-Tetrachloro-1,4-cyclohexadiene + H2O <=> H+ + Cl- + 2,4,5-Trichloro-2,5-cyclohexadiene-1-ol | cytosol | 3.8.1.5 | capr:EQM14_03060 | -
beta-hexachlorocyclohexane halidohydrolase | beta-BHC + H2O <=> beta-2,3,4,5,6-Pentachlorocyclohexanol + H+ + Cl- | cytosol | 3.8.1.5 | capr:EQM14_03060 | -
beta-2,3,4,5,6-Pentachlorocyclohexanol halidohydrolase | H2O + beta-2,3,4,5,6-Pentachlorocyclohexanol <=> beta-2,3,5,6-Tetrachloro-1,4-cyclohexanediol + H+ + Cl- | cytosol | 3.8.1.5 | capr:EQM14_03060 | -